Model Exported from COBRA Toolbox (emilpaulitz/PCM): MetaCyc:ornithine-citrulline shuttle
Organism: an organism or community that the file does not name
4 reactions and 4 genes.

1. CBP synthase (CBPS_h), EC 6.3.5.5
   H2O, water + 2 Adenosine 5-triphosphate + Glutamine + Bicarbonate + 3.20553 prot_G00282 + 1.25706 prot_G00685 => 2 Adenosine 5-diphosphate + Orthophosphate + Glutamate + 2 H+, proton + Carbamoyl phosphate  (chloroplast)
   Genes: ATKyr_1_1G36640 and ATKyr_1_3G36880

2. Gln synthetase (GlnS_h), EC 6.3.1.2
   Adenosine 5-triphosphate + Glutamate + Ammonia + 2.22645 prot_G01537 => Adenosine 5-diphosphate + Orthophosphate + Glutamine + H+, proton  (chloroplast)
   Genes: ATKyr_1_5G35940

3. Carbamoyl-phosphate:L-ornithine carbamoyltransferase (R01398), EC 2.1.3.3
   L-Ornithine + Carbamoyl phosphate + 0.0126741 prot_G00142 => Orthophosphate + L-Citrulline  (chloroplast)
   Genes: ATKyr_1_1G67620

4. Carbamoyl-phosphate:L-ornithine carbamoyltransferase (reversible) (R01398_REV), EC 2.1.3.3
   Orthophosphate + L-Citrulline + 0.105617 prot_G00142 => L-Ornithine + Carbamoyl phosphate  (chloroplast)
   Genes: ATKyr_1_1G67620

Genes: ATKyr_1_1G36640, ATKyr_1_3G36880, ATKyr_1_5G35940, ATKyr_1_1G67620